One subsystem of Path2Models BMID000000140266, a genome-scale metabolic model of Caldicellulosiruptor saccharolyticus (strain ATCC 43494 / DSM 8903): 23 reactions and 27 genes.
The model assigns no subsystems; reactions are grouped by the KEGG pathway of their KEGG reaction, so a group may be only a fragment of its pathway. Arrows are two-way because the pipeline did not curate directions.

reaction | equation | compartment | EC | gene rule | PMID
pyruvate:pyruvate acetaldehydetransferase (decarboxylating) | H(+) + 2 pyruvate <-> CO(2) + 2-acetyllactate | intracellular | 2.2.1.6, 4.1.3.18 | Csac_0837 or Csac_1142 or Csac_1143 or MetaCyc_GJ17_1171_MONOMER | -
2,3-Dihydroxy-3-methylbutanoate:NADP+ oxidoreductase (isomerizing) | H(+) + 2-acetyllactate + NADPH <-> NADP(+) + 2,3-dihydroxy-3-methylbutanoate | intracellular | 1.1.1.86 | Csac_1144 or MetaCyc_GJ17_1172_MONOMER | -
2,3-Dihydroxy-3-methylbutanoate hydro-lyase | 2,3-dihydroxy-3-methylbutanoate <-> H2O + 3-methyl-2-oxobutanoate | intracellular | 4.2.1.9 | Csac_0836 or MetaCyc_GJ17_857_MONOMER | -
L-Valine:2-oxoglutarate aminotransferase | 3-methyl-2-oxobutanoate + L-glutamate <-> L-valine zwitterion + 2-oxoglutarate | intracellular | 2.6.1.42, 2.6.1.6 | Csac_0835 or MetaCyc_GJ17_856_MONOMER | -
5,10-Methylenetetrahydrofolate:3-methyl-2-oxobutanoate hydroxymethyltransferase | (6R)-5,10-methylenetetrahydrofolate + H2O + 3-methyl-2-oxobutanoate <-> (6S)-5,6,7,8-tetrahydrofolate + 2-dehydropantoate | intracellular | 2.1.2.11 | Csac_2710 or MetaCyc_GJ17_2772_MONOMER | -
(R)-Pantoate:NADP+ 2-oxidoreductase | H(+) + NADPH + 2-dehydropantoate <-> NADP(+) + (R)-pantoate | intracellular | 1.1.1.169 | - | -
5,6-Dihydrouracil:NADP+ oxidoreductase | H(+) + uracil + NADPH <-> NADP(+) + 5,6-dihydrouracil | intracellular | 1.3.1.1, 1.3.1.2 | - | -
5,6-Dihydrouracil amidohydrolase | H2O + 5,6-dihydrouracil <-> H(+) + N-carbamoyl-beta-alaninate | intracellular | 3.5.2.2 | MetaCyc_GJ17_2130_MONOMER | -
N-Carbamoyl-beta-alanine amidohydrolase | 2 H(+) + H2O + N-carbamoyl-beta-alaninate <-> CO(2) + beta-alanine zwitterion + NH4(+) | intracellular | 3.5.1.6 | - | -
(R)-Pantoate:beta-alanine ligase (AMP-forming) | H(+) + diphosphate(3-) + AMP + (R)-pantothenate <-> beta-alanine zwitterion + ATP + (R)-pantoate | intracellular | 6.3.2.1 | Csac_2709 or MetaCyc_GJ17_2771_MONOMER | -
L-aspartate 1-carboxy-lyase (beta-alanine-forming) | H(+) + L-aspartate(1-) <-> CO(2) + beta-alanine zwitterion | intracellular | 4.1.1.11, 4.1.1.15 | Csac_2708 or MetaCyc_GJ17_2770_MONOMER | -
Pantothenate amidohydrolase | H2O + (R)-pantothenate <-> beta-alanine zwitterion + (R)-pantoate | intracellular | 3.5.1.22 | Csac_2709 | -
N-[(R)-4'-Phosphopantothenoyl]-L-cysteine carboxy-lyase | H(+) + N-[(R)-4-phosphonatopantothenoyl]-L-cysteinate <-> CO(2) + D-pantetheine 4'-phosphate | intracellular | 4.1.1.36 | Csac_2084 or MetaCyc_GJ17_2125_MONOMER | -
ATP:pantothenate 4'-phosphotransferase | H(+) + D-pantetheine 4'-phosphate + ADP <-> pantetheine + ATP | intracellular | 2.7.1.33, 2.7.1.34 | Csac_0770 | -
ATP:pantetheine-4'-phosphate adenylyltransferase | H(+) + ATP + D-pantetheine 4'-phosphate <-> diphosphate(3-) + 3'-dephospho-CoA(2-) | intracellular | 2.7.7.3 | Csac_1792 or MetaCyc_GJ17_1831_MONOMER | -
ATP:dephospho-CoA 3'-phosphotransferase | H(+) + CoA + ADP <-> ATP + 3'-dephospho-CoA(2-) | intracellular | 2.7.1.24 | Csac_1987 or MetaCyc_GJ17_2028_MONOMER | -
Dephospho-CoA nucleotidohydrolase | H2O + 3'-dephospho-CoA(2-) <-> 2 H(+) + AMP + D-pantetheine 4'-phosphate | intracellular | 3.6.1.9 | Csac_1792 | -
[Acyl-carrier-protein] 4'-pantetheine-phosphohydrolase | H2O + holo-[acyl-carrier protein] <-> apo-[acyl-carrier protein] + D-pantetheine 4'-phosphate | intracellular | 3.1.4.14 | - | -
CoA:apo-[acyl-carrier-protein] pantetheinephosphotransferase | CoA + apo-[acyl-carrier protein] <-> adenosine 3',5'-bisphosphate + holo-[acyl-carrier protein] | intracellular | 2.7.8.-, 2.7.8.7 | Csac_1038 or MetaCyc_GJ17_1067_MONOMER | -
(R)-4'-Phosphopantothenate:L-cysteine ligase | H(+) + diphosphate(3-) + AMP + N-[(R)-4-phosphonatopantothenoyl]-L-cysteinate <-> ATP + (R)-4'-phosphopantothenate + L-cysteine zwitterion | intracellular | 6.3.2.5 | Csac_2084 | -
(R)-4'-Phosphopantothenate:L-cysteine ligase | (R)-4'-phosphopantothenate + L-cysteine zwitterion + CTP(3-) <-> H(+) + diphosphate(3-) + CMP + N-[(R)-4-phosphonatopantothenoyl]-L-cysteinate | intracellular | 6.3.2.5 | Csac_2084 or MetaCyc_GJ17_2125_MONOMER | -
ATP:pantothenate 4'-phosphotransferase | H(+) + N-[(R)-4-phosphonatopantothenoyl]-L-cysteinate + ADP <-> ATP + N-[(R)-pantothenoyl]-L-cysteinate | intracellular | 2.7.1.33 | Csac_0770 | -
ATP:pantothenate 4'-phosphotransferase | H(+) + (R)-4'-phosphopantothenate + ADP <-> ATP + (R)-pantothenate | intracellular | 2.7.1.33 | Csac_0770 or MetaCyc_GJ17_789_MONOMER | -

Subsystem: Pantothenate and CoA biosynthesis